Ubiquinone and other terpenoid-quinone biosynthesis in an organism or community that the file does not name
Subsystem of Model Exported from COBRA Toolbox (turnbaughlab/2022_Elenta_metabolicReconstructions), a genome-scale metabolic model of an organism or community that the file does not name. It holds 14 reactions and 10 genes.

1. isochorismate synthase (ICHORS), EC 5.4.4.2
   chorismate <=> Isochorismate  (cytoplasm)
   Genes: Eggerthella_lenta_ATCC25559.CDS.1208_CDS or Eggerthella_lenta_ATCC25559.CDS.1208 or Eggerthella_lenta_ATCC25559.CDS.1208_CDS or Eggerthella_lenta_ATCC25559.CDS.1208 or Eggerthella_lenta_ATCC25559.CDS.1208 or Eggerthella_lenta_ATCC25559.CDS.1208_CDS

2. 2 succinyl 6 hydroxy 2 4 cyclohexadiene 1 carboxylate synthase (2S6HCC)
   2-Oxoglutarate + proton + Isochorismate <=> 2-Succinyl-6-hydroxy-2,4-cyclohexadiene-1-carboxylate + carbon dioxide + pyruvate  (cytoplasm)

3. O-succinylbenzoate-CoA synthase (SUCBZS), EC 4.2.1.113
   2-Succinyl-6-hydroxy-2,4-cyclohexadiene-1-carboxylate => Water + o-Succinylbenzoate  (cytoplasm)

4. o-succinylbenzoate-CoA ligase (SUCBZL), EC 6.2.1.26
   ATP + Coenzyme A + o-Succinylbenzoate => AMP + Diphosphate + O-Succinylbenzoyl-CoA  (cytoplasm)
   Genes: Eggerthella_lenta_ATCC25559.CDS.3289 or Eggerthella_lenta_ATCC25559.CDS.3289_CDS

5. 1,4-dihydroxy-2-naphthoyl-CoA synthase (DHNAS)
   proton + O-Succinylbenzoyl-CoA => 1,4-Dihydroxy-2-naphthoyl-CoA + Water  (cytoplasm)
   Genes: Eggerthella_lenta_ATCC25559.CDS.3290_CDS or Eggerthella_lenta_ATCC25559.CDS.3290

6. 1,4-dihydroxy-2-naphthoyl-CoA hydrolase (NCOAH)
   1,4-Dihydroxy-2-naphthoyl-CoA + Water => Coenzyme A + 1,4-Dihydroxy-2-naphthoate + proton  (cytoplasm)

7. 1,4-dihydroxy-2-naphthoate octaprenyltransferase (DHNAOT)
   1,4-Dihydroxy-2-naphthoate + all-trans-Octaprenyl diphosphate => 2-Demethylmenaquinone 8 + carbon dioxide + proton + Diphosphate  (cytoplasm)

8. S-adenosylmethione:2-demthylmenaquinone methyltransferase (menaquinone 8) (AMMQT8r)
   2-Demethylmenaquinone 8 + S-Adenosyl-L-methionine <=> S-Adenosyl-L-homocysteine + proton + Menaquinone 8  (cytoplasm)

9. S-adenosylmethione,2-demthylmenaquinone methyltransferase (menaquinone 7) (AMMQT72)
   S-Adenosyl-L-homocysteine + Menaquinol 7 + Nicotinamide adenine dinucleotide phosphate => 2-Demethylmenaquinone 7 + S-Adenosyl-L-methionine + Nicotinamide adenine dinucleotide phosphate - reduced  (cytoplasm)

10. 1,4-dihydroxy-2-naphthoate polyprenyltransferase (DHNAOT7)
   2-Demethylmenaquinone 7 + carbon dioxide + Nicotinamide adenine dinucleotide - reduced + Diphosphate => 1,4-Dihydroxy-2-naphthoate + all-trans-Heptaprenyl diphosphate + Nicotinamide adenine dinucleotide  (cytoplasm)

11. 1,4-dihydroxy-2-naphthoate octaprenyltransferase (DHNAOT4), EC 2.5.1.74
   1,4-Dihydroxy-2-naphthoate + proton + all-trans-Octaprenyl diphosphate => 2-Demethylmenaquinol 8 + carbon dioxide + Diphosphate  (cytoplasm)

12. naphthoate synthase (NPHS), EC 4.1.3.36
   O-Succinylbenzoyl-CoA => Coenzyme A + 1,4-Dihydroxy-2-naphthoate  (cytoplasm)
   Genes: Eggerthella_lenta_ATCC25559.CDS.3290 or Eggerthella_lenta_ATCC25559.CDS.3290_CDS

13. 2-succinyl-5-enolpyruvyl-6-hydroxy-3-cyclohexene-1-carboxylic-acid synthase (SEPHCHS)
   2-Oxoglutarate + proton + Isochorismate => 2-Succinyl-5-enolpyruvyl-6-hydroxy-3-cyclohexene-1-carboxylate + carbon dioxide  (cytoplasm)
   Genes: Eggerthella_lenta_ATCC25559.CDS.1207 or Eggerthella_lenta_ATCC25559.CDS.1207_CDS

14. 2-succinyl-6-hydroxy-2,4-cyclohexadiene-1-carboxylate synthase (SHCHCS3), EC 4.2.99.20
   2-Succinyl-5-enolpyruvyl-6-hydroxy-3-cyclohexene-1-carboxylate => 2-Succinyl-6-hydroxy-2,4-cyclohexadiene-1-carboxylate + pyruvate  (cytoplasm)
   Genes: Eggerthella_lenta_ATCC25559.CDS.1206_CDS or Eggerthella_lenta_ATCC25559.CDS.1206